siroheme biosynthesis in an organism that the file does not name
Subsystem of halo_metacycmodel_100 (Halo-GEM), a genome-scale metabolic model of an organism that the file does not name. It holds 4 reactions and 2 genes.

reaction | equation | compartment | EC | gene rule | PMID
UROPORIIIMETHYLTRANSA-RXN: uroporphyrinogen-III C-methyltransferase;uroporphyrin-III (C2)-methyltransferase;S-adenosyl-L-methionine:uroporphyrinogen-III C-methyltransferase;uroporphyrinogen-III (C2)-methyltransferase | S-Adenosyl-L-methionine + uroporphyrinogen-III → S-adenosyl-L-homocysteine + precorrin-1 + H+ | system | - | TD01GL000883 or TD01GL001649 | -
RXN-8675: uroporphyrinogen-III (C7)-methyltransferase;uroporphyrin-III (C7)-methyltransferase;precorrin-1 C-methyltransferase;S-adenosyl-L-methionine:precorrin-1 C-methyltransferase | precorrin-1 + S-Adenosyl-L-methionine → S-adenosyl-L-homocysteine + precorrin-2 | system | - | TD01GL000883 or TD01GL001649 | -
DIMETHUROPORDEHYDROG-RXN: precorrin-2 dehydrogenase | precorrin-2 + NAD+ → NADH + 2 H+ + sirohydrochlorin | system | 1.3.1.76 | TD01GL000883 or TD01GL001649 | -
SIROHEME-FERROCHELAT-RXN: sirohydrochlorin ferrochelatase | Fe2+ + sirohydrochlorin → 2 H+ + siroheme | system | 4.99.1.4 | TD01GL000883 or TD01GL001649 | -